Gut microbiome atlas model msp_1628: Reactions with no subsystem (part 2 of 2)
Organism: Lachnoclostridium sp. An118 (metagenomic species pangenome msp_1628)
258 reactions.

127. glycerol-3-phosphate acyltransferase (C16:1) (rxn08550), EC 2.3.1.15
   Glycerol-3-phosphate + Hexadecenoyl-ACP -> ACP + 1-hexadec-9-enoyl-sn-glycerol 3-phosphate  (cytosol)

128. 1-hexadec-7-enoyl-sn-glycerol 3-phosphate O-acyltransferase (n-C16:1) (rxn08087), EC 2.3.1.51
   Hexadecenoyl-ACP + 1-hexadec-9-enoyl-sn-glycerol 3-phosphate -> ACP + 1,2-dihexadec-9-enoyl-sn-glycerol 3-phosphate  (cytosol)

129. Lysophospholipase L1 (2-acylglycerophosphotidate, n-C16:1) (periplasm) (rxn08800), EC 3.1.1.5
   H2O + 1-hexadec-9-enoyl-sn-glycerol 3-phosphate -> H+ + Glycerol-3-phosphate + hexadecenoate  (cytosol)

130. glycerol-3-phosphate acyltransferase (C18:0) (rxn08551), EC 2.3.1.15
   Glycerol-3-phosphate + Octadecanoyl-ACP -> ACP + 1-octadecanoyl-sn-glycerol 3-phosphate  (cytosol)

131. 1-octadecanoyl-sn-glycerol 3-phosphate O-acyltransferase (n-C18:0) (rxn08088), EC 2.3.1.51
   Octadecanoyl-ACP + 1-octadecanoyl-sn-glycerol 3-phosphate -> ACP + 1,2-dioctadecanoyl-sn-glycerol 3-phosphate  (cytosol)

132. Lysophospholipase L1 (2-acylglycerophosphotidate, n-C18:0) (periplasm) (rxn08801), EC 3.1.1.5
   H2O + 1-octadecanoyl-sn-glycerol 3-phosphate -> H+ + Glycerol-3-phosphate + ocdca  (cytosol)

133. palmitoyl-glycerol-3-phosphate O-acyltransferase (rxn10202), EC 2.3.1.15
   Glycerol-3-phosphate + Palmitoyl-CoA -> CoA + 1-hexadecanoyl-sn-glycerol 3-phosphate  (cytosol)

134. palmitoyl-1-acylglycerol-3-phosphate O-acyltransferase (rxn10211), EC 2.3.1.51
   Palmitoyl-CoA + 1-hexadecanoyl-sn-glycerol 3-phosphate -> CoA + 1,2-dihexadecanoyl-sn-glycerol 3-phosphate  (cytosol)

135. fatty-acid-CoA ligase (octadecanoate transport via vectoral Co-A coupling) (rxn08454), EC 6.2.1.3
   ATP + CoA + H+ + ocdca -> PPi + AMP + strcoa  (cytosol)

136. stearoyl-1-acylglycerol-3-phosphate O-acyltransferase (rxn10213), EC 2.3.1.51
   strcoa + 1-octadecanoyl-sn-glycerol 3-phosphate -> CoA + 1,2-dioctadecanoyl-sn-glycerol 3-phosphate  (cytosol)

137. fatty-acid-CoA ligase (hexadecenoate transport via vectoral Co-A coupling) (rxn08453), EC 6.2.1.3
   ATP + CoA + H+ + hexadecenoate -> PPi + AMP + Hexadecenoyl-CoA  (cytosol)

138. myristoyl-1-acylglycerol-3-phosphate O-acyltransferase (rxn10212), EC 2.3.1.51
   Myristoyl-CoA + 1-tetradecanoyl-sn-glycerol 3-phosphate -> CoA + 1,2-ditetradecanoyl-sn-glycerol 3-phosphate  (cytosol)

139. fatty-acid-CoA ligase (dodecanoate transport via vectoral Co-A coupling) (rxn08449), EC 6.2.1.3
   ATP + CoA + H+ + ddca -> PPi + AMP + Lauroyl-CoA  (cytosol)

140. fatty-acid-CoA ligase (octadecenoate transport via vectoral Co-A coupling) (rxn08455), EC 6.2.1.3
   ATP + CoA + H+ + octadecenoate -> PPi + AMP + Octadecenoyl-CoA  (cytosol)

141. Lysophospholipase L1 (2-acylglycerophosphotidate, n-C14:1) (periplasm) (rxn08798), EC 3.1.1.5
   H2O + 1-tetradec-7-enoyl-sn-glycerol 3-phosphate -> H+ + Glycerol-3-phosphate + tetradecenoate  (cytosol)

142. fatty-acid-CoA ligase (tetradecenoate transport via vectoral Co-A coupling) (rxn08451), EC 6.2.1.3
   ATP + CoA + H+ + tetradecenoate -> PPi + AMP + Tetradecenoyl-CoA  (cytosol)

143. cysteine synthase (Thiosulfate) (rxn05733), EC 4.2.99.8, 2.5.1.47, 2.5.1.49
   H2S2O3 + O-Acetyl-L-serine + trdrd -> Acetate + Sulfite + L-Cysteine + trdox  (cytosol)

144. Chloride:hydrogen-peroxide oxidoreductase (rxn05762), EC 1.11.1.10
   H2O2 + 2 Cl- + 2 RH <-> 2 H2O + 2 RCl  (cytosol)

145. chloride:hydrogen-peroxide oxidoreductase (rxn13963), EC 1.11.1.10
   H2O2 + Cl- + RH <-> 2 H2O + RCl  (cytosol)

146. rxn05778, EC 1.4.1.1, 1.4.1.2, 1.4.1.3, 1.4.1.4, 1.4.1.5, 1.4.1.7, 1.4.1.8, 1.4.1.9, 1.4.1.10, 1.4.1.12, 1.4.1.15, 1.4.1.19, 1.4.1.20
   NADH + NH3 + 2-Oxo acid -> H2O + NAD + alpha-Amino acid  (cytosol)

147. rxn05779, EC 1.4.1.1, 1.4.1.2, 1.4.1.3, 1.4.1.4, 1.4.1.5, 1.4.1.7, 1.4.1.8, 1.4.1.9, 1.4.1.10, 1.4.1.12, 1.4.1.15, 1.4.1.19, 1.4.1.20
   NADPH + NH3 + 2-Oxo acid -> H2O + NADP + alpha-Amino acid  (cytosol)

148. Secondary_alcohol:NAD+ oxidoreductase (rxn05872), EC 1.1.1.1
   NADH + H+ + Ketone -> NAD + Secondary alcohol  (cytosol)

149. 2-Lysophosphatidylcholine acylhydrolase (rxn05962), EC 3.1.1.5
   2 H2O + Lecithin -> 2 Carboxylic acid + 2 H+ + Glycerophosphocholine  (cytosol)

150. triacylglycerol acylhydrolase (rxn05990), EC 3.1.1.3, 3.1.1.34, 3.1.1.79
   H2O + Triglyceride -> Carboxylic acid + H+ + 1,2-Diacyl-sn-glycerol  (cytosol)

151. 1,2-Diacyl-sn-glycerol acylhydrolase (rxn06218), EC 3.1.1.3
   H2O + 1,2-Diacyl-sn-glycerol -> Carboxylic acid + H+ + 2-Glyceride  (cytosol)

152. NADH:ubiquinone oxidoreductase (rxn06108), EC 1.6.5.3
   NADH + H+ + Q -> NAD + QH2  (cytosol)

153. tRNA-guanine:queuine tRNA-ribosyltransferase (rxn06485), EC 2.4.2.29
   Base Q + tRNA guanine -> H+ + Guanine + tRNA queuine  (cytosol)

154. 2'-Deoxyribonucleoside diphosphate:oxidized-thioredoxin (rxn06641), EC 1.17.4.1
   trdrd + Ribonucleoside diphosphate -> H2O + 2'-Deoxyribonucleoside diphosphate + trdox  (cytosol)

155. 2'-Deoxyribonucleoside triphosphate:oxydized-thioredoxin (rxn06648), EC 1.17.4.2
   Ribonucleoside triphosphate + trdrd -> H2O + 2'-Deoxyribonucleoside triphosphate + trdox  (cytosol)

156. biotin-carboxyl-carrier-protein:carbon-dioxide ligase (ADP-forming) (rxn06672), EC 6.3.4.14
   ATP + H2CO3 + Holo-[carboxylase] <-> ADP + Phosphate + H+ + Carboxybiotin-carboxyl-carrier protein  (cytosol)

157. Digalactosyl-diacylglycerol galactohydrolase (rxn06701), EC 3.2.1.22
   H2O + DGDG -> Galactose + MGDG  (cytosol)

158. Biotin:apo-[acetyl-CoA:carbondioxide ligase (ADP-forming)] ligase (rxn06726), EC 6.3.4.15
   ATP + H+ + BIOT + Apo-[acetyl-CoA carboxylase] -> PPi + AMP + Holo-[acetyl-CoA carboxylase]  (cytosol)

159. D-Galactosyl-N-acetyl-D-galactosaminyl-(N-acetylneuraminyl)-D- (rxn06751), EC 3.2.1.23
   H2O + GM1 -> Galactose + GM2  (cytosol)

160. Formate acetyltransferase-glycine (rxn06768), EC 1.97.1.4
   S-Adenosyl-L-methionine + Dihydroflavodoxin + [Formate C-acetyltransferase]-glycine <-> L-Methionine + 5'-Deoxyadenosine + Flavodoxin semiquinone + [Formate C-acetyltransferase]-glycin-2-yl radical  (cytosol)

161. Cyanoglycoside glucohydrolase (rxn06823), EC 3.2.1.21
   H2O + Cyanoglycoside -> D-Glucose + Cyanohydrin  (cytosol)

162. rxn06889, EC 1.1.1.1
   cis-3-Chloro-2-propene-1-ol -> 2 H+ + cis-3-Chloroallyl aldehyde  (cytosol)

163. rubredoxin:superoxide oxidoreductase (rxn06958), EC 1.15.1.2
   2 H+ + O2- + Reduced rubredoxin <-> H2O2 + Oxidized rubredoxin  (cytosol)

164. FAD AMP-lyase (cyclic-FMN-forming) (rxn07452), EC 4.6.1.15
   AMP + Riboflavin cyclic-4',5'-phosphate -> FAD  (cytosol)

165. 3-oxoacyl-[acyl-carrier-protein] reductase (n-C12:1) (rxn07987), EC 1.1.1.100
   NADPH + H+ + 3-oxo-cis-dodec-5-enoyl-[acyl-carrier protein] -> NADP + (R)-3-hydroxy-cis-dodec-5-enoyl-[acyl-carrier protein]  (cytosol)

166. 3-oxoacyl-[acyl-carrier-protein] reductase (n-C14:1) (rxn07989), EC 1.1.1.100
   NADPH + H+ + 3-oxo-cis-myristol-7-eoyl-[acyl-carrier protein] -> NADP + (R)-3-hydroxy-cis-myristol-7-eoyl-[acyl-carrier protein]  (cytosol)

167. 3-oxoacyl-[acyl-carrier-protein] reductase (n-C16:1) (rxn07991), EC 1.1.1.100
   NADPH + H+ + 3-oxo-cis-palm-9-eoyl-[acyl-carrier protein] -> NADP + (R)-3-hydroxy-cis-palm-9-eoyl-[acyl-carrier protein]  (cytosol)

168. 3-oxoacyl-[acyl-carrier-protein] reductase (n-C18:0) (rxn07992), EC 1.1.1.100
   NADPH + H+ + 3-Oxooctadecanoyl-[acyl-carrier protein] -> NADP + R-3-Hydroxyoctadecanoyl-acyl-carrierprotein-  (cytosol)

169. 3-oxoacyl-[acyl-carrier-protein] reductase (n-C18:1) (rxn07993), EC 1.1.1.100
   NADPH + H+ + 3-oxo-cis-vacc-11-enoyl-[acyl-carrier protein] -> NADP + (R)-3-hydroxy-cis-vacc-11-enoyl-[acyl-carrier protein]  (cytosol)

170. 3-oxoacyl-[acyl-carrier-protein] reductase (n-C4:0) (rxn07994), EC 1.1.1.100
   NADPH + H+ + Acetoacetyl-ACP -> NADP + (R)-3-Hydroxyacyl-[acyl-carrier protein]  (cytosol)

171. N-acetyl-D-galactosamine 1-phosphatase (periplasm) (rxn08035), EC 3.1.3.10
   H2O + N-Acetyl-D-galactosamine 1-phosphate -> Phosphate + H+ + N-Acetyl-D-chondrosamine  (cytosol)

172. N-acetyl-D-glucosamine 1-phosphatase (periplasm) (rxn08038), EC 3.1.3.10
   H2O + N-Acetyl-D-glucosamine1-phosphate -> Phosphate + H+ + N-Acetyl-D-glucosamine  (cytosol)

173. fatty-acid-CoA ligase (decanoate transport via vectoral Co-A coupling) (rxn08448), EC 6.2.1.3
   ATP + CoA + H+ + Decanoate -> PPi + AMP + Decanoyl-CoA  (cytosol)

174. fatty-acid-CoA ligase (hexanoate transport via vectoral Co-A coupling) (rxn08456), EC 6.2.1.3
   ATP + CoA + H+ + Hexanoate -> PPi + AMP + Hexanoyl-CoA  (cytosol)

175. fatty-acid-CoA ligase (octanoate transport via vectoral Co-A coupling) (rxn08457), EC 6.2.1.3
   ATP + CoA + H+ + octanoate -> PPi + AMP + Octanoyl-CoA  (cytosol)

176. Lysophospholipase L1 (2-acylglycerophosphoethanolamine, n-C12:0) (periplasm) (rxn08803), EC 3.1.1.5
   H2O + 1-Acyl-sn-glycero-3-phosphoethanolamine dodecanoyl -> H+ + Glycerophosphoethanolamine + ddca  (cytosol)

177. Lysophospholipase L1 (2-acylglycerophosphoethanolamine, n-C14:0) (periplasm) (rxn08804), EC 3.1.1.5
   H2O + 1-Acyl-sn-glycero-3-phosphoethanolamine tetradecanoyl -> H+ + Glycerophosphoethanolamine + Myristic acid  (cytosol)

178. Lysophospholipase L1 (2-acylglycerophosphoethanolamine, n-C14:1) (periplasm) (rxn08805), EC 3.1.1.5
   H2O + 1-Acyl-sn-glycero-3-phosphoethanolamine tetradec-7-enoyl -> H+ + Glycerophosphoethanolamine + tetradecenoate  (cytosol)

179. Lysophospholipase L1 (2-acylglycerophosphoethanolamine, n-C16:0) (periplasm) (rxn08806), EC 3.1.1.5
   H2O + 1-Acyl-sn-glycero-3-phosphoethanolamine hexadecanoyl -> H+ + Palmitate + Glycerophosphoethanolamine  (cytosol)

180. Lysophospholipase L1 (2-acylglycerophosphoethanolamine, n-C16:1) (periplasm) (rxn08807), EC 3.1.1.5
   H2O + 1-Acyl-sn-glycero-3-phosphoethanolamine hexadec-9-enoyl -> H+ + Glycerophosphoethanolamine + hexadecenoate  (cytosol)

181. Lysophospholipase L1 (2-acylglycerophosphoethanolamine, n-C18:0) (periplasm) (rxn08808), EC 3.1.1.5
   H2O + H+ + L-2-Lysophosphatidylethanolamine -> Glycerophosphoethanolamine + ocdca  (cytosol)

182. Lysophospholipase L1 (2-acylglycerophosphoethanolamine, n-C18:1) (periplasm) (rxn08809), EC 3.1.1.5
   H2O + L-2-Lysophosphatidylethanolamine -> H+ + Glycerophosphoethanolamine + octadecenoate  (cytosol)

183. Lysophospholipase L1 (2-acylglycerophosphoglycerol, n-C12:0) (periplasm) (rxn08810), EC 3.1.1.5
   H2O + 1-Acyl-sn-glycero-3-phosphoglycerol dodecanoyl -> H+ + ddca + Glycerophosphoglycerol  (cytosol)

184. Lysophospholipase L1 (2-acylglycerophosphoglycerol, n-C14:0) (periplasm) (rxn08811), EC 3.1.1.5
   H2O + 1-Acyl-sn-glycero-3-phosphoglycerol tetradecanoyl -> H+ + Glycerophosphoglycerol + Myristic acid  (cytosol)

185. Lysophospholipase L1 (2-acylglycerophosphoglycerol, n-C14:1) (periplasm) (rxn08812), EC 3.1.1.5
   H2O + 1-Acyl-sn-glycero-3-phosphoglycerol tetradec-7-enoyl -> H+ + Glycerophosphoglycerol + tetradecenoate  (cytosol)

186. Lysophospholipase L1 (2-acylglycerophosphoglycerol, n-C16:0) (periplasm) (rxn08813), EC 3.1.1.5
   H2O + 1-Acyl-sn-glycero-3-phosphoglycerol hexadecanoyl -> H+ + Palmitate + Glycerophosphoglycerol  (cytosol)

187. Lysophospholipase L1 (2-acylglycerophosphoglycerol, n-C16:1) (periplasm) (rxn08814), EC 3.1.1.5
   H2O + 1-Acyl-sn-glycero-3-phosphoglycerol hexadec-9-enoyl -> H+ + Glycerophosphoglycerol + hexadecenoate  (cytosol)

188. Lysophospholipase L1 (2-acylglycerophosphoglycerol, n-C18:0) (periplasm) (rxn08815), EC 3.1.1.5
   H2O + 1-Acyl-sn-glycero-3-phosphoglycerol octadecanoyl -> H+ + ocdca + Glycerophosphoglycerol  (cytosol)

189. Lysophospholipase L1 (2-acylglycerophosphoglycerol, n-C18:1) (periplasm) (rxn08816), EC 3.1.1.5
   H2O + 1-Acyl-sn-glycero-3-phosphoglycerol octadec-11-enoyl -> H+ + Glycerophosphoglycerol + octadecenoate  (cytosol)

190. Lysophospholipase L2 (2-acylglycerophosphotidate, n-C12:0) (rxn08817), EC 3.1.1.5
   H2O + 2-dodecanoyl-sn-glycerol 3-phosphate -> H+ + Glycerol-3-phosphate + ddca  (cytosol)

191. Lysophospholipase L2 (2-acylglycerophosphotidate, n-C14:0) (rxn08818), EC 3.1.1.5
   H2O + 2-tetradecanoyl-sn-glycerol 3-phosphate -> H+ + Glycerol-3-phosphate + Myristic acid  (cytosol)

192. Lysophospholipase L2 (2-acylglycerophosphotidate, n-C14:1) (rxn08819), EC 3.1.1.5
   H2O + 2-tetradec-7-enoyl-sn-glycerol 3-phosphate -> H+ + Glycerol-3-phosphate + tetradecenoate  (cytosol)

193. Lysophospholipase L2 (2-acylglycerophosphotidate, n-C16:0) (rxn08820), EC 3.1.1.5
   H2O + 2-hexadecanoyl-sn-glycerol 3-phosphate -> H+ + Glycerol-3-phosphate + Palmitate  (cytosol)

194. Lysophospholipase L2 (2-acylglycerophosphotidate, n-C16:1) (rxn08821), EC 3.1.1.5
   H2O + 2-hexadec-9-enoyl-sn-glycerol 3-phosphate -> H+ + Glycerol-3-phosphate + hexadecenoate  (cytosol)

195. Lysophospholipase L2 (2-acylglycerophosphotidate, n-C18:0) (rxn08822), EC 3.1.1.5
   H2O + 2-octadecanoyl-sn-glycerol 3-phosphate -> H+ + Glycerol-3-phosphate + ocdca  (cytosol)

196. Lysophospholipase L2 (2-acylglycerophosphotidate, n-C18:1) (rxn08823), EC 3.1.1.5
   H2O + 2-octadec-11-enoyl-sn-glycerol 3-phosphate -> H+ + Glycerol-3-phosphate + octadecenoate  (cytosol)

197. Lysophospholipase L2 (2-acylglycerophosphoethanolamine, n-C12:0) (rxn08838), EC 3.1.1.5
   H2O + 2-Acyl-sn-glycero-3-phosphoethanolamine dodecanoyl -> H+ + Glycerophosphoethanolamine + ddca  (cytosol)

198. Lysophospholipase L2 (2-acylglycerophosphoethanolamine, n-C14:0) (rxn08839), EC 3.1.1.5
   H2O + 2-Acyl-sn-glycero-3-phosphoethanolamine tetradecanoyl -> H+ + Glycerophosphoethanolamine + Myristic acid  (cytosol)

199. Lysophospholipase L2 (2-acylglycerophosphoethanolamine, n-C14:1) (rxn08840), EC 3.1.1.5
   H2O + 2-Acyl-sn-glycero-3-phosphoethanolamine tetradec-7-enoyl -> H+ + Glycerophosphoethanolamine + tetradecenoate  (cytosol)

200. Lysophospholipase L2 (2-acylglycerophosphoethanolamine, n-C16:0) (rxn08841), EC 3.1.1.5
   H2O + 2-Acyl-sn-glycero-3-phosphoethanolamine (n-C16:0) -> H+ + Palmitate + Glycerophosphoethanolamine  (cytosol)

201. Lysophospholipase L2 (2-acylglycerophosphoethanolamine, n-C16:1) (rxn08842), EC 3.1.1.5
   H2O + 2-Acyl-sn-glycero-3-phosphoethanolamine hexadec-9-enoyl -> H+ + Glycerophosphoethanolamine + hexadecenoate  (cytosol)

202. Lysophospholipase L2 (2-acylglycerophosphoethanolamine, n-C18:0) (rxn08843), EC 3.1.1.5
   H2O + 2-Acyl-sn-glycero-3-phosphoethanolamine (n-C18:0) -> H+ + Glycerophosphoethanolamine + ocdca  (cytosol)

203. Lysophospholipase L2 (2-acylglycerophosphoethanolamine, n-C18:1) (rxn08844), EC 3.1.1.5
   H2O + 2-Acyl-sn-glycero-3-phosphoethanolamine octadec-11-enoyl -> H+ + Glycerophosphoethanolamine + octadecenoate  (cytosol)

204. Lysophospholipase L2 (2-acylglycerophosphoglycerol, n-C12:0) (rxn08845), EC 3.1.1.5
   H2O + 2-Acyl-sn-glycero-3-phosphoglycerol dodecanoyl -> H+ + ddca + Glycerophosphoglycerol  (cytosol)

205. Lysophospholipase L2 (2-acylglycerophosphoglycerol, n-C14:0) (rxn08846), EC 3.1.1.5
   H2O + 2-Acyl-sn-glycero-3-phosphoglycerol tetradecanoyl -> H+ + Glycerophosphoglycerol + Myristic acid  (cytosol)

206. Lysophospholipase L2 (2-acylglycerophosphoglycerol, n-C14:1) (rxn08847), EC 3.1.1.5
   H2O + 2-Acyl-sn-glycero-3-phosphoglycerol tetradec-7-enoyl -> H+ + Glycerophosphoglycerol + tetradecenoate  (cytosol)

207. Lysophospholipase L2 (2-acylglycerophosphoglycerol, n-C16:0) (rxn08848), EC 3.1.1.5
   H2O + 2-Acyl-sn-glycero-3-phosphoglycerol hexadecanoyl -> H+ + Palmitate + Glycerophosphoglycerol  (cytosol)

208. Lysophospholipase L2 (2-acylglycerophosphoglycerol, n-C16:1) (rxn08849), EC 3.1.1.5
   H2O + 2-Acyl-sn-glycero-3-phosphoglycerol hexadec-9-enoyl -> H+ + Glycerophosphoglycerol + hexadecenoate  (cytosol)

209. Lysophospholipase L2 (2-acylglycerophosphoglycerol, n-C18:0) (rxn08850), EC 3.1.1.5
   H2O + 2-Acyl-sn-glycero-3-phosphoglycerol octadecanoyl -> H+ + ocdca + Glycerophosphoglycerol  (cytosol)

210. Lysophospholipase L2 (2-acylglycerophosphoglycerol, n-C18:1) (rxn08851), EC 3.1.1.5
   H2O + 2-Acyl-sn-glycero-3-phosphoglycerol octadec-11-enoyl -> H+ + Glycerophosphoglycerol + octadecenoate  (cytosol)

211. Lysyl-tRNA synthetase (rxn08857), EC 6.1.1.6
   ATP + L-Lysine + H+ + tRNA(Lys) -> PPi + AMP + L-Lysine-tRNA (Lys)  (cytosol)

212. murein L,D-carboxypeptidase (murein5px4p) (periplasm) (rxn08926), EC 3.4.17.13
   H2O + two disacharide linked murein units, pentapeptide crosslinked tetrapeptide (A2pm->D-ala) (middle of chain) <-> Ala-Ala + two disacharide linked murein units, tripeptide crosslinked tetrapeptide (A2pm->D-ala) (middle of chain)  (cytosol)

213. murein L,D-carboxypeptidase (murein5p5p) (periplasm) (rxn08928), EC 3.4.17.13
   H2O + two linked disacharide pentapeptide murein units (uncrosslinked, middle of chain) <-> Ala-Ala + two linked disacharide pentapeptide and tripeptide murein units (uncrosslinked, middle of chain)  (cytosol)

214. Nucleoside triphosphate tripolyhydrolase (rxn09016), EC 3.1.5.1
   H2O + GTP -> H+ + Guanosine + Triphosphate  (cytosol)

215. polyphosphate kinase (rxn09176), EC 2.7.4.1
   ATP + Phosphate + H+ <-> ADP + PPi  (cytosol)

216. L-sorbitol dehydrogenase (L-sorbose-producing) (rxn09395), EC 1.1.1.14
   NADH + H+ + L-Sorbose -> NAD + D-Gulitol  (cytosol)

217. 1,4-alpha-glucan branching enzyme (rxn09399), EC 2.4.1.18
   Amylose <-> Glycogen  (cytosol)

218. cpd00155 phosphorylase (rxn05740), EC 2.4.1.1
   Phosphate + H+ + Glycogen <-> Glucose-1-phosphate + glycogen(n-1)  (cytosol)

219. glycogen phosphorylase (rxn10363), EC 2.4.1.1
   Phosphate + H+ + branching glycogen <-> Glucose-1-phosphate + glycogen(n-1)branch  (cytosol)

220. glycogen synthase (ADPGlc) (rxn08615), EC 2.4.1.21
   ADPglucose + glycogen(n-1) <-> ADP + Glycogen  (cytosol)

221. 1,4-alpha-glucan branching enzyme (glycogen -> bglycogen) (rxn08605), EC 2.4.1.18
   Glycogen <-> branching glycogen  (cytosol)

222. fatty-acid--CoA ligase (n-C26:0), peroxisomal (rxn09445), EC 6.2.1.3
   ATP + CoA + H+ + hexacosanoate -> PPi + AMP + Hexacosanoyl-CoA  (cytosol)

223. fatty-acid--CoA ligase (n-C24:0), peroxisomal (rxn09446), EC 6.2.1.3
   ATP + CoA + H+ + tetracosanoate -> PPi + AMP + Lignoceroyl-CoA  (cytosol)

224. fatty-acid--CoA ligase (octadecynoate) (rxn09447), EC 6.2.1.3
   ATP + CoA + H+ + octadecynoate -> PPi + AMP + Octadecynoyl-CoA  (cytosol)

225. 4-amino-5-hydroxymethyl-2-methylpyrimidine synthetase (rxn09633)
   AIR -> Phosphate + Glycolaldehyde + Toxopyrimidine  (cytosol)

226. cytosine 5-methyltransferase (rxn09888), EC 2.1.1.37
   S-Adenosyl-L-methionine + Cytosine -> S-Adenosyl-homocysteine + H+ + 5-Methylcytosine  (cytosol)

227. dihydroxy-acid dehydratase (2,3-dihydroxy-3-methylpentanoate) (rxn09889), EC 4.2.1.9
   2,3-Dihydroxy-3-methylvalerate -> H2O + (R)-2-Oxo-3-methylpentanoate  (cytosol)

228. alpha-amylase (rxn09952), EC 3.2.1.1
   Starch <-> Dextrin  (cytosol)

229. alpha-N-arabinofuranosidase (rxn09988), EC 3.2.1.55
   2 H2O + Arabinan <-> 3 L-Arabinose  (cytosol)

230. xylan 1,4-beta-xylosidase (rxn09995), EC 3.2.1.37
   H2O + 1,4-beta-D-Xylan <-> Xylose  (cytosol)

231. fatty-acid--CoA ligase (Iso-C16:1) (rxn10019), EC 6.2.1.3
   ATP + CoA + Fatty acid (Iso-C16:1) -> PPi + AMP + Iso-C16:1 CoA  (cytosol)

232. fatty-acid--CoA ligase (anteiso-C17:1) (rxn10020), EC 6.2.1.3
   ATP + CoA + Fatty acid (Anteiso-C17:1) -> PPi + AMP + Anteiso-C17:1 CoA  (cytosol)

233. fatty-acid--CoA ligase (Iso-C17:1) (rxn10021), EC 6.2.1.3
   ATP + CoA + Fatty acid (Iso-C17:1) -> PPi + AMP + Iso-C17:1 CoA  (cytosol)

234. NAD kinase (dTTP) (rxn10060), EC 2.7.1.23
   NAD + TTP -> NADP + dTDP  (cytosol)

235. cob(I)alamin adenosyltransferase (rxn10091), EC 2.5.1.17
   H2O + ATP + Cbl <-> Phosphate + PPi + Calomide  (cytosol)

236. CDP-glycerol:poly(glycerophosphate) glycerophosphotransferase (rxn10192), EC 2.7.8.12
   45 CDPglycerol + N-Acetyl-beta-D-mannosaminyl-1,4-N-acetyl-D- glucosaminyldiphosphoundecaprenol -> 45 CMP + Prenol-45n teichoic acid  (cytosol)

237. palmitoyl-lipoteichoic acid synthesis (n=24), linked, unsubstituted (rxn10289), EC 2.7.8.12
   24 CDPglycerol + Diglucosyl-1,2 dipalmitoylglycerol -> 24 CMP + Palmitoyllipoteichoic acid (n=24), linked, unsubstituted  (cytosol)

238. myristoyl-lipoteichoic acid synthesis (n=24), linked, unsubstituted (rxn10290), EC 2.7.8.12
   24 CDPglycerol + Diglucosyl-1,2 dimyristoylglycerol -> 24 CMP + Myristoyllipoteichoic acid (n=24), linked, unsubstituted  (cytosol)

239. stearoyl-lipoteichoic acid synthesis (n=24), linked, unsubstituted (rxn10291), EC 2.7.8.12
   24 CDPglycerol + Diglucosyl-1,2 distearoylglycerol -> 24 CMP + Stearoyllipoteichoic acid (n=24), linked, unsubstituted  (cytosol)

240. isoheptadecanoyl-lipoteichoic acid synthesis (n=24), linked, unsubstituted (rxn10292), EC 2.7.8.12
   24 CDPglycerol + Diglucosyl-1,2 diisoheptadecanoylglycerol -> 24 CMP + Isoheptadecanoyllipoteichoic acid (n=24), linked, unsubstituted  (cytosol)

241. anteisoheptadecanoyl-lipoteichoic acid synthesis (n=24), linked, unsubstituted (rxn10293), EC 2.7.8.12
   24 CDPglycerol + Diglucosyl-1,2 dianteisoheptadecanoylglycerol -> 24 CMP + Anteisoheptadecanoyllipoteichoic acid (n=24), linked, unsubstituted  (cytosol)

242. isotetradecanoyl-lipoteichoic acid synthesis (n=24), linked, unsubstituted (rxn10294), EC 2.7.8.12
   24 CDPglycerol + Diglucosyl-1,2 diisotetradecanoylglycerol -> 24 CMP + Isotetradecanoyllipoteichoic acid (n=24), linked, unsubstituted  (cytosol)

243. isopentadecanoyl-lipoteichoic acid synthesis (n=24), linked, unsubstituted (rxn10295), EC 2.7.8.12
   24 CDPglycerol + Diglucosyl-1,2 diisopentadecanoylglycerol -> 24 CMP + Isopentadecanoyllipoteichoic acid (n=24), linked, unsubstituted  (cytosol)

244. anteisopentadecanoyl-lipoteichoic acid synthesis (n=24), linked, unsubstituted (rxn10296), EC 2.7.8.12
   24 CDPglycerol + Diglucosyl-1,2 dianteisopentadecanoylglycerol -> 24 CMP + Anteisopentadecanoyllipoteichoic acid (n=24), linked, unsubstituted  (cytosol)

245. isohexadecanoyl-lipoteichoic acid synthesis (n=24), linked, unsubstituted (rxn10297), EC 2.7.8.12
   24 CDPglycerol + Diglucosyl-1,2 diisohexadecanoylglycerol -> 24 CMP + Isohexadecanoyllipoteichoic acid (n=24), linked, unsubstituted  (cytosol)

246. fatty-acid--CoA ligase (Iso-C14:0) (rxn10404), EC 6.2.1.3
   ATP + CoA + H+ + fa1 -> PPi + AMP + Iso-C14:0 CoA  (cytosol)

247. fatty-acid--CoA ligase (anteiso-C15:0) (rxn10405), EC 6.2.1.3
   ATP + CoA + H+ + fa4 -> PPi + AMP + Anteiso-C15:0 CoA  (cytosol)

248. fatty-acid--CoA ligase (Iso-C15:0) (rxn10406), EC 6.2.1.3
   ATP + CoA + H+ + fa3 -> PPi + AMP + Iso-C15:0 CoA  (cytosol)

249. fatty-acid--CoA ligase (Iso-C16:0) (rxn10407), EC 6.2.1.3
   ATP + CoA + H+ + fa6 -> PPi + AMP + Iso-C16:0 CoA  (cytosol)

250. fatty-acid--CoA ligase (anteiso-C17:0) (rxn10408), EC 6.2.1.3
   ATP + CoA + H+ + fa12 -> PPi + AMP + Anteiso-C17:0 CoA  (cytosol)

251. fatty-acid--CoA ligase (Iso-C17:0) (rxn10409), EC 6.2.1.3
   ATP + CoA + H+ + fa11 -> PPi + AMP + Iso-C17:0 CoA  (cytosol)

252. 4-(phosphonooxy)threonine:NAD oxidoreductase (rxn11663), EC 1.1.1.262
   NAD + 4-(Phosphonooxy)-threonine <-> NADH + CO2 + 3-Amino-2-oxopropyl phosphate  (cytosol)

253. ferrochelatase (rxn12218)
   Fe2+ + Protoporphyrin <-> Heme + 2 H+  (cytosol)

254. 3-Hydroxybutyryl-CoA-hydratase (rxn13420)
   H2O + Crotonyl-CoA <-> 3-Hydroxybutyryl-CoA  (cytosol)

255. 3-Hydroxybutyryl-CoA-reductase (rxn13421)
   NAD + 3-Hydroxybutyryl-CoA <-> NADH + H+ + Acetoacetyl-CoA  (cytosol)

256. Spermidine dehydrogenase (rxn13906)
   4-Aminobutanal + 1,3-Propanediamine + FADH2 -> H2O + FAD + Spermidine  (cytosol)

257. Peptidoglycan subunit synthesis (rxn13936)
   2 Undecaprenyl-diphospho-N-acetylmuramoyl--N-acetylglucosamine-L-ala-D-glu-meso-2-6-diaminopimeloyl-D-ala-D-ala -> 2 H+ + 2 Bactoprenyl diphosphate + two linked disacharide pentapeptide murein units (uncrosslinked, middle of chain)  (cytosol)

258. ATP:N-acetyl-D-hexosamine 1-phosphotransferase (rxn14093), EC 2.7.1.162
   ATP + N-Acetyl-D-hexosamine <-> ADP + N-Acetyl-alpha-D-hexosamine 1-phosphate  (cytosol)